722438.5 (emmamglass/Bacterial_Pathogens_GENRE_Database): Pentose phosphate pathway
Organism: Mycoplasmoides pneumoniae FH
7 reactions and 5 genes.
The model file names no subsystems; reactions are grouped by the subsystem or pathway that their identifiers have in BiGG, VMH, KEGG or MetaCyc, so a group may be only a fragment of its pathway.
Identifiers like mpn:MPN063 are KEGG genes, often of other species, which seem to stand in for this genome's matching genes.

reaction | equation | compartment | EC | gene rule | PMID
rxn00784_c: 2-Deoxy-D-Ribose-5-Phosphate Acetaldehyde-Lyase (D-Glyceraldehyde-3-Phosphate-Forming) | deoxyribose-5-phosphate ⇌ Acetaldehyde + Glyceraldehyde3-phosphate | cytosol | 4.1.2.4 | mpn:MPN063 | -
rxn34273_c: Transketolase | alpha-D-Ribose 5-phosphate + D-Xylulose5-phosphate ⇌ Sedoheptulose7-phosphate + Glyceraldehyde3-phosphate | cytosol | 2.2.1.1 | mpm:MPNA0820 | -
rxn27536_c: D-Fructose 6-phosphate:D-glyceraldehyde-3-phosphate glycolaldehyde transferase | D-Xylulose5-phosphate + D-Erythrose4-phosphate ⇌ Glyceraldehyde3-phosphate + 6-O-phosphonato-beta-D-fructofuranose | cytosol | 2.2.1.1 | mpm:MPNA0820 | -
rxn00778_c: D-Ribose 1,5-phosphomutase | Ribose 1-phosphate ⇌ ribose-5-phosphate | cytosol | 5.4.2.2, 5.4.2.7 | - | -
rxn38273_c: 5-phosphoribose pyrophosphorylase | ribose-5-phosphate + ATP ⇌ PRPP + AMP + H+ | cytosol | 2.7.6.1 | mpj:MPNE_0082 | -
rxn38284_c: 5-phosphoribose isomerase | ribose-5-phosphate ⇌ D-Ribulose5-phosphate | cytosol | 5.3.1.6 | mpn:MPN595 | -
rxn28146_c: Erythrose-4-Phosphate Epimerase | D-Ribulose5-phosphate ⇌ D-Xylulose5-phosphate | cytosol | 5.1.3.1 | mpj:MPNE_0283 | -